Exchange and demand reactions in Corynebacterium genitalium ATCC 33030
Subsystem of 585529.3 (emmamglass/ProbioticsAndWomensHealth), a genome-scale metabolic model of Corynebacterium genitalium ATCC 33030. It holds 50 reactions.

Boundary reactions, extracellular, both ways: PAN; Deoxyadenosine; Citrulline; L-Histidine; Mg; Pyridoxol; Mn2+; Folate; Ca2+; L-Tyrosine; Deoxycytidine; D-Fructose; Citrate; Fe2+; L-Leucine; L-Phenylalanine; L-Tryptophan; BIOT; L-Proline; Phosphate; Co2+; Guanosine; L-Cysteine; Cl-; Trithionate; K+; Na+; Oxaloacetate; Riboflavin; Thiamin; L-Valine; L-Methionine; Nitrate; H2O; H+; Nitrite; Ubiquinol-8; L-Alanine; L-Arginine; L-Asparagine; L-Aspartate; L-Glutamine; L-Glutamate; Glycine; L-Isoleucine; L-Lysine; L-Serine; L-Threonine; D-Glucose.

Boundary reactions, cytosol, leaves the system: Biomass.